Oxidative Phosphorylation;Mitochondrial electron flow in Plasmodium falciparum 3D7
Subsystem of pfal_PDHapi_KO (Chenmengpin/computational-biology), a genome-scale metabolic model of Plasmodium falciparum 3D7. It holds 6 reactions and 11 genes.

- 2 Ferricytochromec [mitochondrion] + 2 H+ [mitochondrion] + Ubiquinol-8 [mitochondrion] => 4 H+ [cytosol] + 2 FerrocytochromeC [mitochondrion] + Ubiquinone-8 [mitochondrion]. ubiquinol-8cytochromecreductase,ComplexIII, encoded by QCR2 and QCR6 and QCR1 and QCR7 and CYT1 and PF3D7_1439400.
- L-Malate + Ubiquinone-8 <=> Oxaloacetate + Ubiquinol-8 in the mitochondrion. Malatedehydrogenase(ubiquinone8asacceptor), encoded by MQO.
- L-Malate + Menaquinone4 <=> Menaquinol4 + Oxaloacetate in the mitochondrion. Malatedehydrogenase(menaquinone4asacceptor), encoded by MQO.
- H+ + Menaquinone4 + Nicotinamideadeninedinucleotide-reduced => Menaquinol4 + Nicotinamideadeninedinucleotide in the mitochondrion. NADHdehydrogenase,mitochondrial, encoded by NDH2.
- H+ + Nicotinamideadeninedinucleotide-reduced + Ubiquinone-8 => Nicotinamideadeninedinucleotide + Ubiquinol-8 in the mitochondrion. NADHdehydrogenase,mitochondrial, encoded by NDH2.
- Flavinadeninedinucleotidereduced + Ubiquinone-8 <=> Flavinadeninedinucleotideoxidized + Ubiquinol-8 in the mitochondrion. succinatedehydrogenase(ubiquinone-8),mitochondrial, encoded by SDHA and SDHB and SDH3.